filtered-Reactions.tbl (DriesClose/Validation-PaRMMoSaHN): L-glutamate degradation XI (reductive Stickland reaction)
Organism: an organism or community that the file does not name
6 reactions and 13 genes.

1. Butyryl-CoA dehydrogenase (Etf complex), EC 1.3.1.109
   2 NADH + Crotonyl-CoA + 2 Oxidizedferredoxin => 2 NAD + Butyryl-CoA + 2 Reducedferredoxin  (cytosol)
   Genes: HFBJIN_01670 or HFBJIN_01735 or HFBJIN_10570 or HFBJIN_14935

2. Butanoyl-CoA:acetate CoA-transferase, EC 2.8.3.1, 2.8.3.8
   Acetate + Butyryl-CoA <=> Acetyl-CoA + Butyrate  (cytosol)
   Genes: (HFBJIN_10585 or HFBJIN_13685 or HFBJIN_17070 or HFBJIN_17395 or HFBJIN_19550 or HFBJIN_23095) and (HFBJIN_13680 or HFBJIN_15120 or HFBJIN_19625)
   KEGG R01179; MetaNetX MNXR106854

3. Acetoacetyl-CoA:acetate CoA-transferase, EC 2.8.3.1, 2.8.3.8
   Acetoacetyl-CoA + Acetate <=> Acetyl-CoA + Acetoacetate  (cytosol)
   Genes: (HFBJIN_10585 or HFBJIN_13685 or HFBJIN_17070 or HFBJIN_17395 or HFBJIN_19550 or HFBJIN_23095) and (HFBJIN_13680 or HFBJIN_15120 or HFBJIN_19625)
   KEGG R01359; MetaNetX MNXR95193

4. 3-hydroxy-5-oxohexanoyl-CoA:acetate CoA-transferase, EC 2.8.3.1, 2.8.3.8
   H+ + Acetyl-CoA + 3-Hydroxy-5-oxohexanoate <=> Acetate + 3-Hydroxy-5-oxohexanoyl-CoA  (cytosol)
   Genes: (HFBJIN_10585 or HFBJIN_13685 or HFBJIN_17070 or HFBJIN_17395 or HFBJIN_19550 or HFBJIN_23095) and (HFBJIN_13680 or HFBJIN_15120 or HFBJIN_19625)
   KEGG R07832; MetaNetX MNXR111417

5. Acyl-CoA:acetate CoA-transferase, EC 2.8.3.1, 2.8.3.8
   Acetate + Acyl-CoA => H+ + Acetyl-CoA + Alkanate  (cytosol)
   Genes: (HFBJIN_10585 or HFBJIN_13685 or HFBJIN_17070 or HFBJIN_17395 or HFBJIN_19550 or HFBJIN_23095) and (HFBJIN_13680 or HFBJIN_15120 or HFBJIN_19625)
   KEGG R00393; MetaNetX MNXR106511

6. Acetyl-CoA:hexanoate-CoA transferase, EC 2.8.3.1, 2.8.3.8
   Acetyl-CoA + Hexanoate <=> Acetate + Hexanoyl-CoA  (cytosol)
   Genes: (HFBJIN_10585 or HFBJIN_13685 or HFBJIN_17070 or HFBJIN_17395 or HFBJIN_19550 or HFBJIN_23095) and (HFBJIN_13680 or HFBJIN_15120 or HFBJIN_19625)

Genes: HFBJIN_10585, HFBJIN_13685, HFBJIN_17070, HFBJIN_17395, HFBJIN_19550, HFBJIN_23095, HFBJIN_13680, HFBJIN_15120, HFBJIN_19625, HFBJIN_01670, HFBJIN_01735, HFBJIN_10570, HFBJIN_14935